KBase model GCF_000317305.3: Histidine metabolism
Organism: Mycolicibacterium neoaurum VKM Ac-1815D
12 reactions and 23 genes.
The model file names no subsystems; reactions are grouped by the subsystem or pathway that their identifiers have in BiGG, VMH, KEGG or MetaCyc, so a group may be only a fragment of its pathway.

1. 5-Amino-2-oxopentanoate:2-oxoglutarate aminotransferase, EC 2.6.1.9
   2-Oxoglutarate + L-histidinol-phosphate ⇌ L-Glutamate + imidazole acetol-phosphate  (cytosol)
   Genes: D174_RS00220 and D174_RS13655

2. 1-(5-phospho-D-ribosyl)-ATP:diphosphate phospho-alpha-D-ribosyl-transferase, EC 2.4.2.17
   ATP + PRPP → PPi + H+ + Phosphoribosyl-ATP  (cytosol)
   Genes: D174_RS13900

3. Phosphoribosyl-ATP pyrophosphohydrolase, EC 3.6.1.31
   H2O + Phosphoribosyl-ATP → PPi + 2 H+ + Phosphoribosyl-AMP  (cytosol)
   Genes: D174_RS13685 and D174_RS13895

4. 1-(5-phospho-D-ribosyl)-AMP 1,6-hydrolase, EC 3.5.4.19
   H2O + Phosphoribosyl-AMP ⇌ phosphoribosylformiminoaicar-phosphate  (cytosol)
   Genes: D174_RS13685 and D174_RS13895

5. N-(5'-Phospho-D-ribosylformimino)-5-amino-1- (5''-phospho-D-ribosyl)-4-imidazolecarboxamide ketol-isomerase, EC 5.3.1.16
   H+ + phosphoribosylformiminoaicar-phosphate ⇌ phosphoribulosylformimino-AICAR-phosphate  (cytosol)
   Genes: D174_RS13670

6. Imidazole-glycerol-3-phosphate synthase, EC 2.4.2.-, 4.1.3.-, 4.3.2.10
   L-Glutamine + phosphoribulosylformimino-AICAR-phosphate → L-Glutamate + 2 H+ + D-erythro-imidazol-glycerol-phosphate + AICAR  (cytosol)
   Genes: D174_RS13665 and D174_RS13680

7. D-erythro-1-(Imidazol-4-yl)glycerol 3-phosphate hydro-lyase, EC 4.2.1.19
   D-erythro-imidazol-glycerol-phosphate → H2O + imidazole acetol-phosphate  (cytosol)
   Genes: D174_RS13660

8. L-Histidinol-phosphate phosphohydrolase, EC 3.1.3.15
   H2O + L-histidinol-phosphate → Phosphate + L-Histidinol  (cytosol)
   Genes: D174_RS09410 and D174_RS13675

9. L-Histidinol:NAD+ oxidoreductase, EC 1.1.1.23
   NAD + L-Histidinol ⇌ NADH + H+ + L-Histidinal  (cytosol)
   Genes: D174_RS13650

10. L-Histidinal:NAD+ oxidoreductase, EC 1.1.1.23
   H2O + NAD + L-Histidinal → NADH + 2 H+ + L-Histidine  (cytosol)
   Genes: D174_RS13650

11. L-histidine ammonia-lyase (urocanate-forming), EC 4.3.1.3
   L-Histidine → NH3 + Urocanate  (cytosol)
   Genes: D174_RS22300

12. Imidazole acetaldehyde:NAD+ oxidoreductase, EC 1.2.1.3
   H2O + NAD + Imidazole acetaldehyde → NADH + 2 H+ + 4-Imidazoleacetate  (cytosol)
   Genes: D174_RS02855 and D174_RS16060 and D174_RS04755 and D174_RS23365 and D174_RS05110 and D174_RS15375 and D174_RS15705 and D174_RS01765 and D174_RS13525 and D174_RS07045